# De Novo Triacylglycerol Biosynthesis TG(20:0/8:0/i-12:0) (SMP0101959, PW102999)

Organism: Mus musculus
Category: Metabolic
Propagated by homology from PW034815

## Summary
A triglyceride (TG, triacylglycerol, TAG, or triacylglyceride) is an ester derived from glycerol and three fatty acids. Triglycerides are the main constituents of body fat in humans and other animals, as well as vegetable fat. They are also present in the blood to enable the bidirectional transference of adipose fat and blood glucose from the liver, and are a major component of human skin oils (Wikipedia). De novo biosynthesis of triglycerides is also known as the phosphatidic acid pathway, and it is mainly associated with the liver and adipose tissue. All membrane-localized enzymes are coloured dark green in the image. First, dihydroxyacetone phosphate (or glycerone phosphate) from glycolysis is used by the cytosolic enzyme glycerol-3-phosphate dehydrogenase [NAD(+)] to synthesize sn-glycerol 3-phosphate. Second, the mitochondrial outer membrane enzyme glycerol-3-phosphate acyltransferase esterifies an acyl-group to the sn-1 position of sn-glycerol 3-phosphate to form 1-acyl-sn-glycerol 3-phosphate (lysophosphatidic acid or LPA). The next three steps are localized to the endoplasmic reticulum membrane. The enzyme 1-acyl-sn-glycerol-3-phosphate acyltransferase converts LPA into phosphatidic acid (1,2-diacyl-sn-glycerol 3-phosphate) by esterifying an acyl-group to the sn-2 position of the glycerol backbone. Next, magnesium-dependent phosphatidate phosphatase catalyzes the conversion of phosphatidic acid into diacylglycerol. Last, the enzyme diacylglycerol O-acyltransferase synthesizes triacylglycerol from diacylglycerol and a fatty acyl-CoA.

## Reactions
1. NADH + Dihydroxyacetone phosphate + Hydrogen Ion => NAD + Glycerol 3-phosphate; catalyst: Glycerol-3-phosphate dehydrogenase [NAD(+)], cytoplasmic (Gpd1)
2. Eicosanoyl-CoA + Glycerol 3-phosphate => Coenzyme A + LPA(20:0/0:0); catalyst: Glycerol-3-phosphate acyltransferase 1, mitochondrial (Gpam)
3. Transport: LPA(20:0/0:0) [Mitochondrial Outer Membrane] => LPA(20:0/0:0) [Endoplasmic Reticulum Membrane]
4. LPA(20:0/0:0) + Octanoyl-CoA => Coenzyme A + PA(20:0/8:0); catalyst: 1-acyl-sn-glycerol-3-phosphate acyltransferase beta (Agpat2)
5. Water + PA(20:0/8:0) => DG(20:0/8:0/0:0) + Phosphate; catalyst: Phosphatidate phosphatase LPIN1 (Lpin1)
6. Isododecanoyl-CoA + DG(20:0/8:0/0:0) => Coenzyme A + TG(20:0/8:0/i-12:0); catalyst: Diacylglycerol O-acyltransferase 1 (Dgat1)

## Linked pathways
Glycolysis via Dihydroxyacetone phosphate

## Proteins
Diacylglycerol O-acyltransferase 1 (Dgat1, Q9Z2A7); Glycerol-3-phosphate acyltransferase 1, mitochondrial (Gpam, Q61586); Phosphatidate phosphatase LPIN1 (Lpin1, Q91ZP3); 1-acyl-sn-glycerol-3-phosphate acyltransferase beta (Agpat2, Q8K3K7); Glycerol-3-phosphate dehydrogenase [NAD(+)], cytoplasmic (Gpd1, P13707)

## Metabolites
Coenzyme A; DG(20:0/8:0/0:0); Dihydroxyacetone phosphate; Eicosanoyl-CoA; Glycerol 3-phosphate; Hydrogen Ion; Isododecanoyl-CoA; LPA(20:0/0:0); NAD; NADH; Octanoyl-CoA; PA(20:0/8:0); Phosphate; TG(20:0/8:0/i-12:0); Water

## References
PMID 8944226